AGORA2 Escherichia coli KTE21: Methionine and cysteine metabolism
Organism: Escherichia coli KTE21
29 reactions and 41 genes.

1. homoserine O-succinyltransferase (HSST), EC 2.3.1.46
   L-homoserine + Succinyl-CoA -> CoA + O-Succinyl-L-homoserine  (cytosol)
   Genes: 1169340.3.5167.peg

2. O-succinylhomoserine lyase reversible (SHSL1r), EC 4.2.99.9
   L-cysteine + O-Succinyl-L-homoserine <-> L-cystathionine + H+ + Succinate  (cytosol)
   Genes: WE9_RS10965 or WP_001295694.1

3. cystathionine b-lyase (CYSTL), EC 4.4.1.8
   L-cystathionine + H2O -> L-homocysteine + Ammonium + Pyruvate  (cytosol)
   Genes: 1169340.3.4035_18.peg

4. Cystathionine Beta-Synthase (CYSTS), EC 4.2.1.22
   L-homocysteine + L-serine -> L-cystathionine + H2O  (cytosol)
   Genes: 1169340.3.3298_5.peg or 1169340.3.3305_5.peg

5. Methionine Synthase (METS), EC 2.1.1.13
   5-Methyltetrahydrofolate + L-homocysteine -> H+ + L-methionine + 5,6,7,8-Tetrahydrofolate  (cytosol)
   Genes: 1169340.3.5173.peg

6. Methionine Adenosyltransferase (METAT), EC 2.5.1.6
   ATP + H2O + L-methionine -> S-Adenosyl-L-methionine + phosphate + Diphosphate  (cytosol)
   Genes: WE9_RS16790 or WE9_RS29400

7. Methyltransferase (5MTHCYST), EC 2.1.1.-
   5 Methyltetrahydropteroyltri L glutamate + S-Adenosyl-L-homocysteine + H+ <-> S-Adenosyl-L-methionine + Tetrahydropteroyltri L glutamate  (cytosol)
   Genes: WP_001521774.1 or WE9_RS11575

8. S-adenosyl-L-methionine:(S)-coclaurine-N-methyltransferase (AMETCMT)
   S-Adenosyl-L-methionine + (S)-Coclaurine <-> S-Adenosyl-L-homocysteine + H+ + (S)-N-Methylcoclaurine  (cytosol)
   Genes: WP_001286549.1 or WE9_RS00445

9. S-adenosylhomocysteine nucleosidase reversible (AHCYSNS_r), EC 3.2.2.9
   S-Adenosyl-L-homocysteine + H2O <-> Adenine + S-Ribosyl-L-homocysteine  (cytosol)
   Genes: WE9_RS24225 and WE9_RS24225

10. S-ribosylhomocysteine cleavage enzyme (RHCCE), EC 4.4.1.21
   S-Ribosyl-L-homocysteine -> 4,5-dihydroxy-2,3-pentanedione + L-homocysteine  (cytosol)
   Genes: WP_001130211.1 or WE9_RS18175

11. 5 methyltetrahydropteroyltriglutamate homocysteine S methyltransferase (MTHPTGHM), EC 2.1.1.14
   5 Methyltetrahydropteroyltri L glutamate + L-homocysteine -> L-methionine + Tetrahydropteroyltri L glutamate  (cytosol)
   Genes: 1169340.3.4969_18.peg

12. methionine g lyase (METGL), EC 4.4.1.11
   H2O + L-methionine -> 2-Oxobutanoate + Methanethiol + Ammonium  (cytosol)
   Genes: WE9_RS21805

13. O-succinylhomoserine lyase (elimination), reversible (SHSL4r), EC 4.2.99.9
   H2O + O-Succinyl-L-homoserine <-> 2-Oxobutanoate + H+ + Ammonium + Succinate  (cytosol)
   Genes: WP_001295694.1 or WE9_RS10965

14. L-methionine methanethiol-lyase (METML)
   L-methionine <-> 2-Aminobut-2-enoate + Methanethiol  (cytosol)
   Genes: WE9_RS21805

15. L-methionine-S-oxide reductase, reversible (METSOXR1r), EC 1.8.4.13, 1.8.4.14
   L-Methionine Sulfoxide + Reduced thioredoxin <-> H2O + L-methionine + Oxidized thioredoxin  (cytosol)
   Genes: WE9_RS07005

16. cysteine synthase (Thiosulfate) (CYSS3r), EC 2.5.1.47
   O-Acetyl-L-serine + Reduced thioredoxin + thiosulfate(2-) <-> Acetate + L-cysteine + H+ + Sulfite + Oxidized thioredoxin  (cytosol)
   Genes: WE9_RS19260

17. Cysteine Desulfhydrase (CYSDS), EC 4.4.1.1
   L-cysteine + H2O -> Hydrogen sulfide + Ammonium + Pyruvate  (cytosol)
   Genes: WE9_RS15945 or WP_001335856.1

18. cysteine synthase (CYSS), EC 2.5.1.47
   O-Acetyl-L-serine + Hydrogen sulfide -> Acetate + L-cysteine + H+  (cytosol)
   Genes: 1169340.3.3298_5.peg or 1169340.3.3305_5.peg

19. Cysteine Transaminase (CYSTA), EC 2.6.1.1, 2.6.1.3
   2-Oxoglutarate + L-cysteine <-> L-glutamate + 3-mercaptopyruvate  (cytosol)
   Genes: WP_000612044.1

20. 2-keto-4-methylthiobutyrate transamination (UNK3), EC 2.6.1.5, 2.6.1.57
   2-keto-4-methylthiobutyrate + L-glutamate -> 2-Oxoglutarate + L-methionine  (cytosol)
   Genes: WE9_RS06240

21. 3-Mercaptopyruvate:Cyanide Sulfurtransferase (HMR_6515), EC 2.8.1.2
   3-mercaptopyruvate + Sulfite -> Pyruvate + thiosulfate(2-)  (cytosol)
   Genes: WP_000951213.1 or WE9_RS05425

22. 3-sulfolactate bisulfite-lyase (SLBSL)
   3-Sulfolactate <-> H+ + Pyruvate + Sulfite  (cytosol)
   Genes: WE9_RS23390 or WP_001237796.1

23. 3-Mercaptolactate:NAD+ Oxidoreductase (MCLOR), EC 1.1.1.27
   3-Mercaptolactate + NAD+ <-> H+ + 3-mercaptopyruvate + NADH  (cytosol)
   Genes: WE9_RS12970

24. 3-Mercaptopyruvate Sulfurtransferase (MCPST), EC 2.8.1.2
   hydrogen cyanide + 3-mercaptopyruvate -> H+ + Pyruvate + thiocyanate  (cytosol)
   Genes: WP_000951213.1 or WE9_RS05425

25. O-Acetyl-L-homoserine succinate-lyase (adding cysteine) (METB1), EC 2.5.1.48
   O-Acetyl-L-homoserine + L-cysteine -> Acetate + L-cystathionine + H+  (cytosol)
   Genes: 1169340.3.5100.peg

26. S-adenosyl-L-methionine:S-adenosyl-L-methionine 3-amino-3-carboxypropyltransferase (AMTH3A3CPT)
   3 S-Adenosyl-L-methionine <-> 3 5-Methylthioadenosine + 4 H+ + Nicotianamine  (cytosol)
   Genes: WE9_RS19260

27. RE3009C
   Phosphoadenosine phosphosulfate + Reduced thioredoxin -> 2 H+ + adenosine 3,5-bismonophosphate(4-) + Sulfite + Oxidized thioredoxin  (cytosol)
   Genes: (WE9_RS17770 and unknown gene) or (WP_000534633.1 or WP_001520568.1)

28. Serine acetyltransferase (EC 2.3.1.30) (SERATi)
   Acetyl-CoA + L-serine -> O-Acetyl-L-serine + CoA  (cytosol)
   Genes: 1169340.3.1820_1.peg or 1169340.3.4676_1.peg or 1169340.3.596_4.peg

29. L-Serine Ammonia-Lyase Ec:4.3.1.17 (r0060)
   L-serine -> Ammonium + Pyruvate  (cytosol)
   Genes: WP_000624292.1 or WP_000622115.1 or ((WE9_RS22595 or WE9_RS15415 or WE9_RS17585) and (WE9_RS17585 or WE9_RS15415 or WE9_RS22595))